Path2Models BMID000000141601: Ubiquinone and other terpenoid-quinone biosynthesis
Organism: Fluviicola taffensis (strain DSM 16823 / RW262 / RW262)
20 reactions and 19 genes.
The model assigns no subsystems; reactions are grouped by the KEGG pathway of their KEGG reaction, so a group may be only a fragment of its pathway. Arrows are two-way because the pipeline did not curate directions.

1. 4-(2-carboxyphenyl)-4-oxobutanoyl-CoA dehydratase (cyclizing) (MNXR32993_i), EC 4.1.3.36
   H2O + 1,4-dihydroxy-2-naphthoyl-CoA(4-) <=> H(+) + 4-(2'-carboxyphenyl)-4-oxobutyryl-CoA  (intracellular)
   Genes: Fluta_3163 or MetaCyc_GHMH_3207_MONOMER

2. O-Succinylbenzoate:CoA ligase (AMP-forming) (MNXR33936_i), EC 6.2.1.26
   diphosphate(3-) + AMP + 4-(2'-carboxyphenyl)-4-oxobutyryl-CoA <=> CoA + 2-succinatobenzoate + ATP  (intracellular)
   Genes: Fluta_3379 or MetaCyc_GHMH_3424_MONOMER

3. (1R,6R)-6-hydroxy-2-succinylcyclohexa-2,4-diene-1-carboxylate hydrolyase (2-succinylbenzoate-forming) (MNXR4945_i), EC 4.2.1.113
   2-succinatobenzoate + H2O <=> (1R,6R)-2-(3-carboxylatopropanoyl)-6-hydroxycyclohexa-2,4-diene-1-carboxylate  (intracellular)
   Genes: MetaCyc_GHMH_280_MONOMER

4. 2-succinyl-6-hydroxy-2,4-cyclohexadiene-1-carboxylate synthase (MNXR57288_i), EC 4.2.99.20
   (1R,6R)-2-(3-carboxylatopropanoyl)-6-hydroxycyclohexa-2,4-diene-1-carboxylate + pyruvate <=> 2-succinyl-5-enolpyruvyl-6-hydroxy-3-cyclohexene-1-carboxylate  (intracellular)
   Genes: MetaCyc_GHMH_280_MONOMER

5. 2-succinyl-5-enolpyruvyl-6-hydroxy-3-cyclohexene-1-carboxylate synthase (MNXR57284_i), EC 2.2.1.9
   H(+) + 2-oxoglutarate + isochorismate(2-) <=> CO(2) + 2-succinyl-5-enolpyruvyl-6-hydroxy-3-cyclohexene-1-carboxylate  (intracellular)
   Genes: Fluta_0276 or MetaCyc_GHMH_280_MONOMER

6. 4-Hydroxyphenylpyruvate:oxygen oxidoreductase (hydroxylating,decarboxylating) (MNXR120_i), EC 1.13.11.27
   CO(2) + homogentisate <=> 3-(4-hydroxyphenyl)pyruvate + dioxygen  (intracellular)
   Genes: Fluta_1977 or MetaCyc_GHMH_2004_MONOMER

7. L-tyrosine:2-oxoglutarate aminotransferase (MNXR32524_i), EC 2.6.1.1, 2.6.1.5, 2.6.1.57, 2.6.1.9
   2-oxoglutarate + L-tyrosine zwitterion <=> 3-(4-hydroxyphenyl)pyruvate + L-glutamate  (intracellular)
   Genes: Fluta_0625 or Fluta_2362 or Fluta_3931

8. 2-polyprenylphenol,NADPH:oxygen oxidoreductase (6-hydroxylating) (MNXR18370_i)
   H2O + NADP(+) + 2-Polyprenyl-6-hydroxyphenol <=> H(+) + dioxygen + 2-Polyprenylphenol + NADPH  (intracellular)
   Genes: Fluta_0208

9. R04987 (MNXR15867_i), EC 1.14.13.-
   3-(all-trans-octaprenyl)benzene-1,2-diol + H2O + NADP(+) <=> H(+) + 2-octaprenylphenol + dioxygen + NADPH  (intracellular)
   Genes: Fluta_0208

10. all-trans-polyprenyl diphosphate:1,4-dihydroxy-2-naphthoate polyprenyltransferase (MNXR59899_i), EC 2.5.1.74
   1,4-dihydroxy-2-naphthoate + all-trans-Octaprenyl diphosphate <=> diphosphate(3-) + CO(2) + 2-Demethylmenaquinone  (intracellular)
   Genes: Fluta_0199

11. S-adenosyl-L-methione:demethylmenaquinone methyltransferase (MNXR59755_i), EC 2.1.1.163
   H(+) + S-adenosyl-L-homocysteine + Menaquinone <=> S-adenosyl-L-methionine + 2-Demethylmenaquinone  (intracellular)
   Genes: Fluta_2364

12. R06859 (MNXR60302_i), EC 2.1.1.163
   H(+) + Phylloquinone + S-adenosyl-L-homocysteine <=> S-adenosyl-L-methionine + demethylphylloquinone  (intracellular)
   Genes: Fluta_2364

13. R06858 (MNXR60301_i), EC 2.5.1.-
   1,4-dihydroxy-2-naphthoate + Phytyl diphosphate <=> diphosphate(3-) + CO(2) + demethylphylloquinone  (intracellular)
   Genes: Fluta_0199

14. Polyisopentenylpyrolinate:4-hydroxybenzoate nonaprenyltransferase (MNXR59756_i), EC 2.5.1.-, 2.5.1.39
   H(+) + diphosphate(3-) + 4-Hydroxy-3-polyprenylbenzoate <=> 4-hydroxybenzoate + all-trans-Polyprenyl diphosphate  (intracellular)
   Genes: Fluta_3903

15. all-trans-octaprenyl-diphosphate:4-hydroxybenzoate 3-octaprenyltransferase (MNXR55621_i), EC 2.5.1.-, 2.5.1.39
   4-hydroxybenzoate + all-trans-Octaprenyl diphosphate <=> diphosphate(3-) + 4-hydroxy-3-octaprenylbenzoate  (intracellular)
   Genes: Fluta_3903 or MetaCyc_GHMH_508_MONOMER

16. 4-Hydroxybenzoyl-CoA hydrolase (MNXR232_i), EC 3.1.2.23
   H2O + 4-hydroxybenzoyl-CoA(4-) <=> H(+) + CoA + 4-hydroxybenzoate  (intracellular)
   Genes: MetaCyc_GHMH_4132_MONOMER

17. R08774 (MNXR60917_i), EC 2.1.1.201
   S-adenosyl-L-homocysteine + 2-Polyprenyl-3-methyl-6-methoxy-1,4-benzoquinone <=> S-adenosyl-L-methionine + 2-Polyprenyl-6-methoxy-1,4-benzoquinone  (intracellular)
   Genes: Fluta_2364

18. methyltransferase (MNXR56039_i), EC 2.1.1.163, 2.1.1.201
   H(+) + S-adenosyl-L-homocysteine + 2-Octaprenyl-3-methyl-6-methoxy-1,4-benzoquinone <=> S-adenosyl-L-methionine + 6-methoxy-2-octaprenyl-1,4-benzoquinone  (intracellular)
   Genes: Fluta_2364

19. chorismate hydroxymutase (MNXR3070_i), EC 5.4.4.2, 5.4.99.6
   chorismate(2-) <=> isochorismate(2-)  (intracellular)
   Genes: Fluta_0278 or MetaCyc_GHMH_282_MONOMER

20. 1,4-dihydroxy-2-naphthoyl-CoA hydrolase (MNXR9109_i), EC 3.1.2.28
   H2O + 1,4-dihydroxy-2-naphthoyl-CoA(4-) <=> H(+) + CoA + 1,4-dihydroxy-2-naphthoate  (intracellular)
   Genes: MetaCyc_GHMH_4132_MONOMER

Genes: Fluta_3163, MetaCyc_GHMH_3207_MONOMER, Fluta_3379, MetaCyc_GHMH_3424_MONOMER, Fluta_0276, MetaCyc_GHMH_280_MONOMER, Fluta_0208, Fluta_0278, MetaCyc_GHMH_282_MONOMER, Fluta_1977, MetaCyc_GHMH_2004_MONOMER, Fluta_3903, MetaCyc_GHMH_508_MONOMER, Fluta_2364, Fluta_0199, Fluta_0625, Fluta_2362, Fluta_3931, MetaCyc_GHMH_4132_MONOMER